Nucleotide Metabolism in Escherichia coli (genome 562.48252)
Subsystem of BiGGr 562_48252, a genome-scale metabolic model of Escherichia coli (genome 562.48252). It holds 9 reactions and 9 genes.
The model file names no subsystems; reactions are grouped by the subsystem or pathway that their identifiers have in BiGG, VMH, KEGG or MetaCyc, so a group may be only a fragment of its pathway.

reaction | equation | compartment | EC | gene rule | PMID
cytidine kinase (GTP) | cytidine + GTP(4-) => cytidine 5'-monophosphate(2-) + GDP(3-) + hydron | cytosol | - | JPFDGIID_01756 | -
deoxyuridine phosphorylase | 2'-deoxyuridine + phosphate <=> 2-deoxy-alpha-D-ribose 1-phosphate(2-) + uracil | cytosol | - | JPFDGIID_03944 or JPFDGIID_03942 | -
purine-nucleoside phosphorylase (Deoxyadenosine) | 2'-deoxyadenosine + phosphate <=> 2-deoxy-alpha-D-ribose 1-phosphate(2-) + adenine | cytosol | - | JPFDGIID_03942 | -
uridine kinase (ATP:Uridine) | ATP(4-) + uridine => ADP(3-) + hydron + uridine 5'-monophosphate(2-) | cytosol | - | JPFDGIID_01756 | -
Nucleoside triphosphate pyrophosphorylase (gtp) | GTP(4-) + H2O => guanosine 5'-monophosphate(2-) + hydron + diphosphate(3-) | cytosol | - | JPFDGIID_03816 or JPFDGIID_01022 | -
ADPribose diphosphatase | ADP-D-ribose(2-) + H2O => adenosine 5'-monophosphate(2-) + 2 hydron + D-ribofuranose 5-phosphate(2-) | cytosol | - | JPFDGIID_00358 or JPFDGIID_00688 | -
Nucleoside triphosphate pyrophosphorylase (itp) | H2O + ITP(4-) => hydron + IMP(2-) + diphosphate(3-) | cytosol | - | JPFDGIID_00865 | -
Nucleoside triphosphate pyrophosphorylase (xtp) | H2O + XTP(4-) => hydron + diphosphate(3-) + 5'-xanthylate(2-) | cytosol | - | JPFDGIID_00865 | -
pyridoxamine kinase | ATP(4-) + pyridoxaminium(1+) => ADP(3-) + hydron + pyridoxamine 5'-phosphate(1-) | cytosol | - | JPFDGIID_01358 | -